Membrane Lipid Metabolism in an organism or community that the file does not name
Subsystem of EcuniculiEC2 (maureencarey/paradigm), a genome-scale metabolic model of an organism or community that the file does not name. It holds 11 reactions and 1 gene.
The model file names no subsystems; reactions are grouped by the subsystem or pathway that their identifiers have in BiGG, VMH, KEGG or MetaCyc, so a group may be only a fragment of its pathway.

1. Acetyl-CoA acyltransferase (hexadecanoyl-CoA), (r)
   3-Oxooctadecanoyl-CoA + CoA -> Acetyl-CoA + Palmitoyl-CoA (n-C16:0CoA)  (cytoplasm)
   Genes: AEWQ_060870-t26_1-p1

2. Acetyl-CoA C-acyltransferase (butanoyl-CoA) (r), EC 2.3.1.9, 2.3.1.16
   Acetyl-CoA + Butanoyl-CoA -> 3-Oxohexanoyl-CoA + CoA  (cytoplasm)
   Genes: AEWQ_060870-t26_1-p1

3. Acetyl-CoA C-acyltransferase (hexanoyl-CoA) (r), EC 2.3.1.9
   Acetyl-CoA + Hexanoyl-CoA (n-C6:0CoA) -> 3-Oxooctanoyl-CoA + CoA  (cytoplasm)
   Genes: AEWQ_060870-t26_1-p1

4. Acetyl-CoA C-acyltransferase (3-oxovaleryl-CoA)
   Acetyl-CoA + Propanoyl-CoA -> 3-Ocopentanoyl-CoA + CoA  (cytoplasm)
   Genes: AEWQ_060870-t26_1-p1

5. Acetyl-CoA C-acetyltransferase, EC 2.3.1.9
   2 Acetyl-CoA -> Acetoacetyl-CoA + CoA  (cytoplasm)
   Genes: AEWQ_060870-t26_1-p1

6. 3-ketoacyl-CoA thiolase, EC 2.3.1.9
   Acetoacetyl-CoA + CoA -> 2 Acetyl-CoA  (cytoplasm)
   Genes: AEWQ_060870-t26_1-p1

7. Acetyl-CoA C-acyltransferase (octanoyl-CoA) (r), EC 2.3.1.9, 2.3.1.16
   Acetyl-CoA + Octanoyl-CoA (n-C8:0CoA) -> 3-Oxodecanoyl-CoA + CoA  (cytoplasm)
   Genes: AEWQ_060870-t26_1-p1

8. Acetyl-CoA C-acyltransferase (decanoyl-CoA) (r), EC 2.3.1.9
   Acetyl-CoA + Decanoyl-CoA (n-C10:0CoA) -> 3-Oxododecanoyl-CoA + CoA  (cytoplasm)
   Genes: AEWQ_060870-t26_1-p1

9. Acetyl-CoA C-acyltransferase (dodecanoyl-CoA) (r), EC 2.3.1.9, 2.3.1.16
   Acetyl-CoA + Dodecanoyl-CoA (n-C12:0CoA) -> 3-Oxotetradecanoyl-CoA + CoA  (cytoplasm)
   Genes: AEWQ_060870-t26_1-p1

10. Acetyl-CoA C-acyltransferase (tetradecanoyl-CoA) (r), EC 2.3.1.9, 2.3.1.155, 2.3.1.16
   Acetyl-CoA + Tetradecanoyl-CoA (n-C14:0CoA) -> 3-Oxohexadecanoyl-CoA + CoA  (cytoplasm)
   Genes: AEWQ_060870-t26_1-p1

11. Acetyl-CoA carboxylase, EC 6.4.1.2
   Acetyl-CoA + ATP + Bicarbonate -> ADP + H+ + Malonyl CoA C24H33N7O19P3S + Phosphate  (cytoplasm)